Transport, Inner Membrane in Planomonospora sphaerica JCM 9374
Subsystem of EMBL GEMs Planomonospora sphaerica JCM 9374, a genome-scale metabolic model of Planomonospora sphaerica JCM 9374. It holds 96 reactions and 63 genes.
The model file names no subsystems; reactions are grouped by the subsystem or pathway that their identifiers have in BiGG, VMH, KEGG or MetaCyc, so a group may be only a fragment of its pathway.

1. 1,2 diacylglycerol transport via flipping (periplasm to cytoplasm, n-C16:0) (12DGR160tipp)
   1,2-Diacyl-sn-glycerol (dihexadecanoyl, n-C16:0) [periplasm] -> 1,2-Diacyl-sn-glycerol (dihexadecanoyl, n-C16:0) [cytosol]

2. 2-Acyl-sn-glycero-3-phosphatidate (n-C16:1) transporter via facilitated diffusion (periplasm) (2AGPA161tipp)
   2-hexadec-9-enoyl-sn-glycerol 3-phosphate [periplasm] -> 2-hexadec-9-enoyl-sn-glycerol 3-phosphate [cytosol]

3. 2-Acyl-sn-glycero-3-phosphoethanolamine (n-C14:1) transporter via facilitated diffusion (periplasm) (2AGPE141tipp)
   2-Acyl-sn-glycero-3-phosphoethanolamine (n-C14:1) [periplasm] -> 2-Acyl-sn-glycero-3-phosphoethanolamine (n-C14:1) [cytosol]

4. 2-Acyl-sn-glycero-3-phosphoethanolamine (n-C16:0) transporter via facilitated diffusion (periplasm) (2AGPE160tipp)
   2-Acyl-sn-glycero-3-phosphoethanolamine (n-C16:0) [periplasm] -> 2-Acyl-sn-glycero-3-phosphoethanolamine (n-C16:0) [cytosol]

5. 2-Acyl-sn-glycero-3-phosphoethanolamine (n-C18:0) transporter via facilitated diffusion (periplasm) (2AGPE180tipp)
   2-Acyl-sn-glycero-3-phosphoethanolamine (n-C18:0) [periplasm] -> 2-Acyl-sn-glycero-3-phosphoethanolamine (n-C18:0) [cytosol]

6. 2-Acyl-sn-glycero-3-phosphoglycerol (n-C16:0) transporter via facilitated diffusion (periplasm) (2AGPG160tipp)
   2-Acyl-sn-glycero-3-phosphoglycerol (n-C16:0) [periplasm] -> 2-Acyl-sn-glycero-3-phosphoglycerol (n-C16:0) [cytosol]

7. 2-Acyl-sn-glycero-3-phosphoglycerol (n-C18:0) transporter via facilitated diffusion (periplasm) (2AGPG180tipp)
   2-Acyl-sn-glycero-3-phosphoglycerol (n-C18:0) [periplasm] -> 2-Acyl-sn-glycero-3-phosphoglycerol (n-C18:0) [cytosol]

8. 2DHGLCNkt tpp (2DHGLCNkt_tpp)
   H+ [periplasm] + 2-Dehydro-D-gluconate [periplasm] -> H+ [cytosol] + 2-Dehydro-D-gluconate [cytosol]

9. 4-hydroxybenzoaldehyde transport in via proton symport  (periplasm) (4HBALDt2pp)
   H+ [periplasm] + 4-Hydroxybenzaldehyde [periplasm] -> H+ [cytosol] + 4-Hydroxybenzaldehyde [cytosol]

10. 4 hydroxyphenylacetate transport in via proton symport periplasm (4HOXPACt2pp)
   H+ [periplasm] + 4-Hydroxyphenylacetate [periplasm] -> H+ [cytosol] + 4-Hydroxyphenylacetate [cytosol]
   Genes: WP_068894581.1

11. 4-hydroxy-L-threonine transport (4HTHRtrpp)
   H+ [periplasm] + 4-Hydroxy-L-threonine [periplasm] <-> 4-Hydroxy-L-threonine [cytosol] + H+ [cytosol]

12. Acetate reversible transport via proton symport (periplasm) (ACt2rpp)
   Acetate [periplasm] + H+ [periplasm] <-> Acetate [cytosol] + H+ [cytosol]
   Genes: WP_068895561.1

13. Na+/Acetate symport (periplasm) (ACt4pp)
   Acetate [periplasm] + Sodium [periplasm] <-> Acetate [cytosol] + Sodium [cytosol]
   Genes: WP_068895561.1

14. Adenine transport via proton symport (reversible) (periplasm) (ADEt2rpp)
   Adenine [periplasm] + H+ [periplasm] <-> Adenine [cytosol] + H+ [cytosol]
   Genes: WP_068894339.1

15. 2-oxoglutarate reversible transport via symport (periplasm) (AKGt2rpp)
   2-Oxoglutarate [periplasm] + H+ [periplasm] <-> 2-Oxoglutarate [cytosol] + H+ [cytosol]
   Genes: WP_068897241.1

16. D-alanyl-D-alanine (DalaDala) transport via ABC system (periplasm) (ALAALAabcpp)
   ATP [cytosol] + H2O [cytosol] + D-Alanyl-D-alanine [periplasm] -> ADP [cytosol] + D-Alanyl-D-alanine [cytosol] + H+ [cytosol] + Phosphate [cytosol]
   Genes: (WP_068899359.1 and WP_068902015.1 and WP_068902020.1 and WP_084008608.1 and WP_084008874.1) or (WP_068902015.1 and WP_068902016.1 and WP_068902020.1 and WP_084008608.1 and WP_084008874.1)

17. L-arginine transport via ABC system (periplasm) (ARGabcpp), EC 3.6.3.21
   ATP [cytosol] + H2O [cytosol] + L-Arginine [periplasm] -> ADP [cytosol] + L-Arginine [cytosol] + H+ [cytosol] + Phosphate [cytosol]
   Genes: WP_068894094.1 and WP_068900355.1

18. Arginine/agmatine antiport (periplasm) (ARGAGMt7pp)
   Agmatine [cytosol] + L-Arginine [periplasm] <-> L-Arginine [cytosol] + Agmatine [periplasm]
   Genes: WP_068901625.1

19. Arsenite transporter via sodium antiport (periplasm) (ASO3t4pp)
   Arsenite [cytosol] + Sodium [periplasm] -> Sodium [cytosol] + Arsenite [periplasm]
   Genes: WP_068903846.1

20. Arsenite efflux via ATP hydrolysis (periplasm) (ASO3t8pp), EC 3.6.3.16
   Arsenite [cytosol] + ATP [cytosol] + H2O [cytosol] -> ADP [cytosol] + H+ [cytosol] + Phosphate [cytosol] + Arsenite [periplasm]
   Genes: WP_068894503.1

21. Butyrate transport via proton symport, reversible (periplasm) (BUTt2rpp)
   Butyrate (n-C4:0) [periplasm] + H+ [periplasm] <-> Butyrate (n-C4:0) [cytosol] + H+ [cytosol]
   Genes: WP_068895561.1

22. Butyrate transport via sodium symport (periplasm) (BUTt4pp)
   Butyrate (n-C4:0) [periplasm] + Sodium [periplasm] -> Butyrate (n-C4:0) [cytosol] + Sodium [cytosol]
   Genes: WP_068895561.1

23. Benzaldehyde transport in via proton symport (periplasm) (BZALt2pp)
   H+ [periplasm] + Benzaldehyde [periplasm] -> H+ [cytosol] + Benzaldehyde [cytosol]

24. Calcium transport via ABC system (periplasm) (CA2abcpp), EC 3.6.3.8
   ATP [cytosol] + H2O [cytosol] + Calcium [periplasm] -> ADP [cytosol] + Calcium [cytosol] + H+ [cytosol] + Phosphate [cytosol]
   Genes: WP_068903824.1

25. Cellobiose transport via PEPPyr PTS (CELBpts)
   Phosphoenolpyruvate [cytosol] + Cellobiose [extracellular space] -> Pyruvate [cytosol] + 6pgg c [cytosol]

26. Pyruvate reversible transport via proton symport (periplasm) (PYRt2rpp)
   H+ [periplasm] + Pyruvate [periplasm] <-> H+ [cytosol] + Pyruvate [cytosol]
   Genes: WP_068895561.1

27. L-Cysteinylglycine (Cys-Gly) transport via ABC system (periplasm) (CGLYabcpp)
   ATP [cytosol] + H2O [cytosol] + Cys-Gly [periplasm] -> ADP [cytosol] + Cys-Gly [cytosol] + H+ [cytosol] + Phosphate [cytosol]
   Genes: (WP_068899359.1 and WP_068902015.1 and WP_068902020.1 and WP_084008608.1 and WP_084008874.1) or (WP_068902015.1 and WP_068902016.1 and WP_068902020.1 and WP_084008608.1 and WP_084008874.1)

28. Copper transport via ABC system (periplasm) (CUabcpp), EC 3.6.3.4
   ATP [cytosol] + H2O [cytosol] + Cu2+ [periplasm] -> ADP [cytosol] + Cu2+ [cytosol] + H+ [cytosol] + Phosphate [cytosol]
   Genes: WP_068896854.1 and WP_068897080.1 and WP_084007894.1

29. Deoxyadenosine transport in via proton symport (periplasm) (DADNt2pp)
   Deoxyadenosine [periplasm] + H+ [periplasm] -> Deoxyadenosine [cytosol] + H+ [cytosol]

30. D-arabinose transport via proton antiport (periplasm) (DARBt3ipp)
   H+ [periplasm] + D Arabinose [cytosol] -> H+ [cytosol] + D Arabinose [periplasm]
   Genes: WP_084008666.1

31. Deoxycytidine transport in via proton symport (periplasm) (DCYTt2pp)
   Deoxycytidine [periplasm] + H+ [periplasm] -> Deoxycytidine [cytosol] + H+ [cytosol]

32. Deoxy D ribose transport via proton symport periplasm (DRIBtpp)
   H+ [periplasm] + Deoxyribose [periplasm] <-> H+ [cytosol] + Deoxyribose [cytosol]

33. 1-deoxy-d-xyluose transport (DXYLUDtpp)
   H+ [periplasm] + 1-deoxy-D-xylulose [periplasm] -> 1-deoxy-D-xylulose [cytosol] + H+ [cytosol]

34. Iron (III) transport via ABC system (GTP) (periplasm) (FE3Gabcpp)
   GTP [cytosol] + H2O [cytosol] + Fe3+ [periplasm] -> Fe3+ [cytosol] + GDP [cytosol] + H+ [cytosol] + Phosphate [cytosol]
   Genes: WP_068898890.1

35. Enterochelin transport2 via ABC system periplasm (FEENTER2tpp)
   ATP [cytosol] + Enterochelin [cytosol] + H2O [cytosol] -> ADP [cytosol] + H+ [cytosol] + Phosphate [cytosol] + Enterochelin [periplasm]
   Genes: WP_068903229.1

36. Enterochelin transport (secretion) (FEENTERtpp)
   Enterochelin [cytosol] + H+ [periplasm] -> H+ [cytosol] + Enterochelin [periplasm]
   Genes: WP_068895358.1

37. Fructoselysine transport via proton symport (periplasm) (FRULYSt2pp)
   Fructoselysine [periplasm] + H+ [periplasm] -> Fructoselysine [cytosol] + H+ [cytosol]

38. Sn-glycerol-3-phosphoethanolamine transport via ABC system (periplasm) (G3PEabcpp)
   ATP [cytosol] + H2O [cytosol] + Sn-Glycero-3-phosphoethanolamine [periplasm] -> ADP [cytosol] + Sn-Glycero-3-phosphoethanolamine [cytosol] + H+ [cytosol] + Phosphate [cytosol]
   Genes: WP_068893918.1 and WP_068895827.1 and WP_068904159.1 and WP_068904290.1

39. Sn-glycerol-3-phosphoglycerol transport via ABC system (periplasm) (G3PGabcpp)
   ATP [cytosol] + H2O [cytosol] + Glycerophosphoglycerol [periplasm] -> ADP [cytosol] + Glycerophosphoglycerol [cytosol] + H+ [cytosol] + Phosphate [cytosol]
   Genes: WP_068893918.1 and WP_068895827.1 and WP_068904159.1 and WP_068904290.1

40. D-galactose transport via ABC system (periplasm) (GALabcpp), EC 3.6.3.17
   ATP [cytosol] + H2O [cytosol] + D-Galactose [periplasm] -> ADP [cytosol] + D-Galactose [cytosol] + H+ [cytosol] + Phosphate [cytosol]
   Genes: (WP_068902237.1 and WP_068903092.1 and WP_068903094.1 and WP_068903099.1) or (WP_068903092.1 and WP_068903094.1 and WP_068903097.1 and WP_068903099.1)

41. D-galactose transport in via proton symport (periplasm) (GALt2pp)
   D-Galactose [periplasm] + H+ [periplasm] -> D-Galactose [cytosol] + H+ [cytosol]
   Genes: WP_068897233.1 or WP_084008712.1

42. D-glucose transport in via proton symport (periplasm) (GLCt2pp)
   D-Glucose [periplasm] + H+ [periplasm] -> D-Glucose [cytosol] + H+ [cytosol]
   Genes: WP_068896012.1 or WP_068897233.1 or WP_084008712.1

43. Sn-Glycerol 3-phosphate transport via ABC system (periplasm) (GLYC3Pabcpp), EC 3.6.3.20
   ATP [cytosol] + H2O [cytosol] + Glycerol 3-phosphate [periplasm] -> ADP [cytosol] + Glycerol 3-phosphate [cytosol] + H+ [cytosol] + Phosphate [cytosol]
   Genes: WP_068893918.1 and WP_068895827.1 and WP_068904159.1 and WP_068904290.1

44. Guanine transport in via proton symport (periplasm) (GUAt2pp)
   Guanine [periplasm] + H+ [periplasm] -> Guanine [cytosol] + H+ [cytosol]
   Genes: WP_068894339.1

45. H2O transport via diffusion (periplasm) (H2Otpp)
   H2O [periplasm] <-> H2O [cytosol]
   Genes: none (spontaneous)

46. Hexanoate transport via proton symport, reversible (periplasm) (HEXt2rpp)
   H+ [periplasm] + Hexanoate (n-C6:0) [periplasm] <-> H+ [cytosol] + Hexanoate (n-C6:0) [cytosol]

47. L-histidine transport via ABC system (periplasm) (HISabcpp), EC 3.6.3.21
   ATP [cytosol] + H2O [cytosol] + L-Histidine [periplasm] -> ADP [cytosol] + H+ [cytosol] + L-Histidine [cytosol] + Phosphate [cytosol]
   Genes: WP_068894094.1 and WP_068900355.1

48. L-histidine reversible transport via proton symport (periplasm) (HISt2rpp)
   H+ [periplasm] + L-Histidine [periplasm] <-> H+ [cytosol] + L-Histidine [cytosol]

49. Hypoxanthine transport in via proton symport (periplasm) (HXANt2pp)
   H+ [periplasm] + Hypoxanthine [periplasm] -> H+ [cytosol] + Hypoxanthine [cytosol]
   Genes: WP_068894339.1

50. Hypoxanthine transport (periplasm) (HYXNtpp)
   Hypoxanthine [periplasm] <-> Hypoxanthine [cytosol]

51. L-isoleucine transport via ABC system (periplasm) (ILEabcpp)
   ATP [cytosol] + H2O [cytosol] + L-Isoleucine [periplasm] -> ADP [cytosol] + H+ [cytosol] + L-Isoleucine [cytosol] + Phosphate [cytosol]
   Genes: (WP_068894065.1 and WP_068894067.1 and WP_068894097.1 and WP_068894437.1 and WP_084007971.1) or (WP_068894067.1 and WP_068894097.1 and WP_068894098.1 and WP_068894099.1 and WP_068894437.1)

52. L-isoleucine reversible transport via proton symport (periplasm) (ILEt2rpp)
   H+ [periplasm] + L-Isoleucine [periplasm] <-> H+ [cytosol] + L-Isoleucine [cytosol]

53. Na+/myo-inositol symporter (periplasm) (INOSTt4pp)
   Myo-Inositol [periplasm] + Sodium [periplasm] -> Myo-Inositol [cytosol] + Sodium [cytosol]
   Genes: WP_068896963.1

54. L-leucine transport via ABC system (periplasm) (LEUabcpp)
   ATP [cytosol] + H2O [cytosol] + L-Leucine [periplasm] -> ADP [cytosol] + H+ [cytosol] + L-Leucine [cytosol] + Phosphate [cytosol]
   Genes: (WP_068894065.1 and WP_068894067.1 and WP_068894097.1 and WP_068894437.1 and WP_084007971.1) or (WP_068894067.1 and WP_068894097.1 and WP_068894098.1 and WP_068894099.1 and WP_068894437.1)

55. L-leucine reversible transport via proton symport (periplasm) (LEUt2rpp)
   H+ [periplasm] + L-Leucine [periplasm] <-> H+ [cytosol] + L-Leucine [cytosol]

56. Melibiose transport in via symport (periplasm) (MELIBt2pp)
   H+ [periplasm] + Melibiose [periplasm] -> H+ [cytosol] + Melibiose [cytosol]

57. Oxaloacetate transport via proton symport 2 H  periplasm (OAAt2_2pp)
   2 H+ [periplasm] + Oxaloacetate [periplasm] -> 2 H+ [cytosol] + Oxaloacetate [cytosol]
   Genes: WP_068901357.1

58. Phosphatidate transport via ABC system (n-C12:0, periplasm) (PA120abcpp)
   ATP [cytosol] + H2O [cytosol] + 1,2-didodecanoyl-sn-glycerol 3-phosphate [cytosol] -> ADP [cytosol] + H+ [cytosol] + Phosphate [cytosol] + 1,2-didodecanoyl-sn-glycerol 3-phosphate [periplasm]
   Genes: WP_068899252.1

59. Phosphatidate transport via ABC system (n-C14:0, periplasm) (PA140abcpp)
   ATP [cytosol] + H2O [cytosol] + 1,2-ditetradecanoyl-sn-glycerol 3-phosphate [cytosol] -> ADP [cytosol] + H+ [cytosol] + Phosphate [cytosol] + 1,2-ditetradecanoyl-sn-glycerol 3-phosphate [periplasm]
   Genes: WP_068899252.1

60. Phosphatidate transport via ABC system (n-C14:1, periplasm) (PA141abcpp)
   ATP [cytosol] + H2O [cytosol] + 1,2-ditetradec-7-enoyl-sn-glycerol 3-phosphate [cytosol] -> ADP [cytosol] + H+ [cytosol] + Phosphate [cytosol] + 1,2-ditetradec-7-enoyl-sn-glycerol 3-phosphate [periplasm]
   Genes: WP_068899252.1

61. Phosphatidate transport via ABC system (n-C16:0, periplasm) (PA160abcpp)
   ATP [cytosol] + H2O [cytosol] + 1,2-dihexadecanoyl-sn-glycerol 3-phosphate [cytosol] -> ADP [cytosol] + H+ [cytosol] + Phosphate [cytosol] + 1,2-dihexadecanoyl-sn-glycerol 3-phosphate [periplasm]
   Genes: WP_068899252.1

62. Phosphatidate transport via ABC system (n-C16:1, periplasm) (PA161abcpp)
   ATP [cytosol] + H2O [cytosol] + 1,2-dihexadec-9-enoyl-sn-glycerol 3-phosphate [cytosol] -> ADP [cytosol] + H+ [cytosol] + Phosphate [cytosol] + 1,2-dihexadec-9-enoyl-sn-glycerol 3-phosphate [periplasm]
   Genes: WP_068899252.1

63. Phosphatidate transport via ABC system (n-C18:0, periplasm) (PA180abcpp)
   ATP [cytosol] + H2O [cytosol] + 1,2-dioctadecanoyl-sn-glycerol 3-phosphate [cytosol] -> ADP [cytosol] + H+ [cytosol] + Phosphate [cytosol] + 1,2-dioctadecanoyl-sn-glycerol 3-phosphate [periplasm]
   Genes: WP_068899252.1

64. Phosphatidate transport via ABC system (n-C18:1, periplasm) (PA181abcpp)
   ATP [cytosol] + H2O [cytosol] + 1,2-dioctadec-11-enoyl-sn-glycerol 3-phosphate [cytosol] -> ADP [cytosol] + H+ [cytosol] + Phosphate [cytosol] + 1,2-dioctadec-11-enoyl-sn-glycerol 3-phosphate [periplasm]
   Genes: WP_068899252.1

65. Phenylacetic acid transport via sodium symport MSF (PACt3)
   Sodium [periplasm] + Phenylacetic acid [periplasm] <-> Sodium [cytosol] + Phenylacetic acid [cytosol]

66. Phosphatidylethanolamine transport via ABC system (n-C12:0, periplasm) (PE120abcpp)
   ATP [cytosol] + H2O [cytosol] + Phosphatidylethanolamine (didodecanoyl, n-C12:0) [cytosol] -> ADP [cytosol] + H+ [cytosol] + Phosphate [cytosol] + Phosphatidylethanolamine (didodecanoyl, n-C12:0) [periplasm]
   Genes: WP_068896839.1 or WP_068899252.1

67. Phosphatidylethanolamine transport via ABC system (n-C14:0, periplasm) (PE140abcpp)
   ATP [cytosol] + H2O [cytosol] + Phosphatidylethanolamine (ditetradecanoyl, n-C14:0) [cytosol] -> ADP [cytosol] + H+ [cytosol] + Phosphate [cytosol] + Phosphatidylethanolamine (ditetradecanoyl, n-C14:0) [periplasm]
   Genes: WP_068899252.1

68. Phosphatidylethanolamine transport via ABC system (n-C14:1, periplasm) (PE141abcpp)
   ATP [cytosol] + H2O [cytosol] + Phosphatidylethanolamine (ditetradec-7-enoyl, n-C14:1) [cytosol] -> ADP [cytosol] + H+ [cytosol] + Phosphate [cytosol] + Phosphatidylethanolamine (ditetradec-7-enoyl, n-C14:1) [periplasm]
   Genes: WP_068899252.1

69. Phosphatidylethanolamine transport via ABC system (n-C16:0, periplasm) (PE160abcpp)
   ATP [cytosol] + H2O [cytosol] + Phosphatidylethanolamine (dihexadecanoyl, n-C16:0) [cytosol] -> ADP [cytosol] + H+ [cytosol] + Phosphate [cytosol] + Phosphatidylethanolamine (dihexadecanoyl, n-C16:0) [periplasm]
   Genes: WP_068896839.1 or WP_068899252.1

70. Phosphatidylethanolamine transport via ABC system (n-C16:1, periplasm) (PE161abcpp)
   ATP [cytosol] + H2O [cytosol] + Phosphatidylethanolamine (dihexadec-9enoyl, n-C16:1) [cytosol] -> ADP [cytosol] + H+ [cytosol] + Phosphate [cytosol] + Phosphatidylethanolamine (dihexadec-9enoyl, n-C16:1) [periplasm]
   Genes: WP_068896839.1 or WP_068899252.1

71. Phosphatidylethanolamine transport via ABC system (n-C18:0, periplasm) (PE180abcpp)
   ATP [cytosol] + H2O [cytosol] + Phosphatidylethanolamine (dioctadecanoyl, n-C18:0) [cytosol] -> ADP [cytosol] + H+ [cytosol] + Phosphate [cytosol] + Phosphatidylethanolamine (dioctadecanoyl, n-C18:0) [periplasm]
   Genes: WP_068896839.1 or WP_068899252.1

72. Phosphatidylethanolamine transport via ABC system (n-C18:1, periplasm) (PE181abcpp)
   ATP [cytosol] + H2O [cytosol] + Phosphatidylethanolamine (dioctadec-11-enoyl, n-C18:1) [cytosol] -> ADP [cytosol] + H+ [cytosol] + Phosphate [cytosol] + Phosphatidylethanolamine (dioctadec-11-enoyl, n-C18:1) [periplasm]
   Genes: WP_068896839.1 or WP_068899252.1

73. Phosphatidylglycerol transport via ABC system (n-C16:0, periplasm) (PG160abcpp)
   ATP [cytosol] + H2O [cytosol] + Phosphatidylglycerol (dihexadecanoyl, n-C16:0) [cytosol] -> ADP [cytosol] + H+ [cytosol] + Phosphate [cytosol] + Phosphatidylglycerol (dihexadecanoyl, n-C16:0) [periplasm]
   Genes: WP_068899252.1

74. Phosphatidylglycerol transport via ABC system (n-C18:0, periplasm) (PG180abcpp)
   ATP [cytosol] + H2O [cytosol] + Phosphatidylglycerol (dioctadecanoyl, n-C18:0) [cytosol] -> ADP [cytosol] + H+ [cytosol] + Phosphate [cytosol] + Phosphatidylglycerol (dioctadecanoyl, n-C18:0) [periplasm]
   Genes: WP_068899252.1

75. Phosphatidylglycerophosphate transport via ABC system (n-C16:0, periplasm) (PGP160abcpp)
   ATP [cytosol] + H2O [cytosol] + Phosphatidylglycerophosphate (dihexadecanoyl, n-C16:0) [cytosol] -> ADP [cytosol] + H+ [cytosol] + Phosphate [cytosol] + Phosphatidylglycerophosphate (dihexadecanoyl, n-C16:0) [periplasm]
   Genes: WP_068896839.1 or WP_068899252.1

76. Protoheme transport via ABC system (periplasm) (PHEMEabcpp), EC 3.6.3.41
   ATP [cytosol] + H2O [cytosol] + Protoheme [cytosol] -> ADP [cytosol] + H+ [cytosol] + Phosphate [cytosol] + Protoheme [periplasm]

77. Inorganic diphosphatase (one proton translocation) (periplasm) (PPA_1pp), EC 3.6.1.1
   H2O [cytosol] + Diphosphate [cytosol] -> 2 Phosphate [cytosol] + H+ [periplasm]
   Genes: WP_068898088.1

78. L-Prolinylglycine (Pro-Gly) transport via ABC system (periplasm) (PROGLYabcpp)
   ATP [cytosol] + H2O [cytosol] + L-Prolinylglycine [periplasm] -> ADP [cytosol] + H+ [cytosol] + Phosphate [cytosol] + L-Prolinylglycine [cytosol]
   Genes: (WP_068899359.1 and WP_068902015.1 and WP_068902020.1 and WP_084008608.1 and WP_084008874.1) or (WP_068902015.1 and WP_068902016.1 and WP_068902020.1 and WP_084008608.1 and WP_084008874.1)

79. Putrescine transport via ABC system (periplasm) (PTRCabcpp), EC 3.6.3.31
   ATP [cytosol] + H2O [cytosol] + Putrescine [periplasm] -> ADP [cytosol] + H+ [cytosol] + Phosphate [cytosol] + Putrescine [cytosol]
   Genes: (WP_068895127.1 and WP_068895128.1 and WP_068895130.1 and WP_068895332.1) or (WP_068895127.1 and WP_068895130.1 and WP_068895332.1 and WP_084008051.1)

80. Pyruvate transport via sodium symport (PYRt4pp)
   Sodium [periplasm] + Pyruvate [periplasm] -> Sodium [cytosol] + Pyruvate [cytosol]
   Genes: WP_068895561.1

81. D-ribose transport via ABC system (periplasm) (RIBabcpp), EC 3.6.3.17
   ATP [cytosol] + H2O [cytosol] + D-Ribose [periplasm] -> ADP [cytosol] + H+ [cytosol] + Phosphate [cytosol] + D-Ribose [cytosol]
   Genes: WP_084008401.1 or (WP_068903094.1 and WP_068903097.1 and WP_068903099.1) or (WP_068902237.1 and WP_068903092.1 and WP_068903094.1 and WP_068903099.1) or (WP_068903092.1 and WP_068903094.1 and WP_068903097.1 and WP_068903099.1)

82. Salmochelin S4 transport via ABC system periplasm (SALCHS4abcpp)
   ATP [cytosol] + H2O [cytosol] + Salmochelin-S4 [cytosol] -> ADP [cytosol] + H+ [cytosol] + Phosphate [cytosol] + Salmochelin-S4 [periplasm]
   Genes: WP_068903229.1

83. Salicin transport via PEPPyr  periplasm (SALCptspp)
   Phosphoenolpyruvate [cytosol] + Salicin [periplasm] -> Pyruvate [cytosol] + Salicin 6-phosphate [cytosol]

84. Shikimate transport in via proton symport (periplasm) (SKMt2pp)
   H+ [periplasm] + Shikimate [periplasm] -> H+ [cytosol] + Shikimate [cytosol]
   Genes: WP_068895489.1 or WP_084008818.1

85. Spermidine transport via ABC system (periplasm) (SPMDabcpp), EC 3.6.3.31
   ATP [cytosol] + H2O [cytosol] + Spermidine [periplasm] -> ADP [cytosol] + H+ [cytosol] + Phosphate [cytosol] + Spermidine [cytosol]
   Genes: (WP_068895127.1 and WP_068895128.1 and WP_068895130.1 and WP_068895332.1) or (WP_068895127.1 and WP_068895130.1 and WP_068895332.1 and WP_084008051.1)

86. D Tartrate facilitated transport periplasm (TARTRDtpp)
   D-tartrate [periplasm] <-> D-tartrate [cytosol]

87. Uracil transport in via proton symport (periplasm) (URAt2pp)
   H+ [periplasm] + Uracil [periplasm] -> H+ [cytosol] + Uracil [cytosol]
   Genes: WP_068895899.1

88. L-valine transport via ABC system (periplasm) (VALabcpp)
   ATP [cytosol] + H2O [cytosol] + L-Valine [periplasm] -> ADP [cytosol] + H+ [cytosol] + Phosphate [cytosol] + L-Valine [cytosol]
   Genes: (WP_068894065.1 and WP_068894067.1 and WP_068894097.1 and WP_068894437.1 and WP_084007971.1) or (WP_068894067.1 and WP_068894097.1 and WP_068894098.1 and WP_068894099.1 and WP_068894437.1)

89. Arsenate reversible transport via symport (periplasm) (ASO4rt2rpp)
   H+ [periplasm] + Arsenate [periplasm] <-> Arsenate [cytosol] + H+ [cytosol]
   Genes: WP_068896383.1

90. Arsenate transporter via sodium antiport (periplasm) (ASO4t4pp)
   Arsenate [cytosol] + Sodium [periplasm] -> Sodium [cytosol] + Arsenate [periplasm]
   Genes: WP_068903846.1

91. Glutathione export via ABC system (cytoplasm to periplasm) (GTHRDabc2pp)
   ATP [cytosol] + Reduced glutathione [cytosol] + H2O [cytosol] -> ADP [cytosol] + H+ [cytosol] + Phosphate [cytosol] + Reduced glutathione [periplasm]

92. Reduced glutathione via ABC system (periplasm) (GTHRDabcpp)
   ATP [cytosol] + H2O [cytosol] + Reduced glutathione [periplasm] -> ADP [cytosol] + Reduced glutathione [cytosol] + H+ [cytosol] + Phosphate [cytosol]
   Genes: (WP_068894007.1 and WP_068897049.1 and WP_068899359.1 and WP_068902015.1) or (WP_068897049.1 and WP_068899359.1 and WP_068902015.1 and WP_084009097.1) or (WP_068898816.1 and WP_068899359.1 and WP_068902015.1 and WP_084009097.1)

93. L-lysine transport via ABC system (periplasm) (LYSabcpp), EC 3.6.3.21
   ATP [cytosol] + H2O [cytosol] + L-Lysine [periplasm] -> ADP [cytosol] + H+ [cytosol] + L-Lysine [cytosol] + Phosphate [cytosol]
   Genes: WP_068894094.1 and WP_068900355.1

94. L-lysine transport out via proton antiport (cytoplasm to periplasm) (LYSt3pp)
   L-Lysine [cytosol] + H+ [periplasm] -> H+ [cytosol] + L-Lysine [periplasm]
   Genes: WP_068894680.1

95. L-threonine transport via ABC system (periplasm) (THRabcpp)
   ATP [cytosol] + H2O [cytosol] + L-Threonine [periplasm] -> ADP [cytosol] + H+ [cytosol] + Phosphate [cytosol] + L-Threonine [cytosol]
   Genes: WP_068894067.1 and WP_068894097.1 and WP_068894098.1 and WP_068894099.1 and WP_068894437.1

96. L-threonine efflux transport via proton antiport (periplasm) (THRt2pp)
   L-Threonine [cytosol] + H+ [periplasm] -> H+ [cytosol] + L-Threonine [periplasm]
   Genes: WP_068899185.1 or WP_068901357.1